# Butanoate metabolism - Curtobacterium sp. YC1
KEGG pathway cuy00650
Organism: Curtobacterium sp. YC1 (Prokaryotes > Bacteria > Actinomycetota > Curtobacterium)
Projected from a reference pathway through KEGG orthologs, so not all of it need apply to this organism.
Only part of this genome's gene assignments is listed here.
Class: Metabolism > Carbohydrate metabolism

## Reactions
* Acetoacetyl-CoA + Acetyl-CoA => (S)-3-Hydroxy-3-methylglutaryl-CoA. (S)-3-Hydroxy-3-methylglutaryl-CoA + CoA <=> Acetyl-CoA + H2O + Acetoacetyl-CoA (R01978, EC 2.3.3.10). Catalysed by hydroxymethylglutaryl-CoA synthase: I8920_12625.
* Succinate <=> Fumarate. Quinone + Succinate <=> Hydroquinone + Fumarate (R02164, EC 1.3.5.1). Catalysed by succinate dehydrogenase iron-sulfur subunit: I8920_10465; succinate dehydrogenase cytochrome b subunit: sdhC (I8920_10450); succinate dehydrogenase membrane anchor subunit: sdhD (I8920_10455).
* Pyruvate => (S)-2-Acetolactate. (S)-2-Acetolactate + CO2 <=> 2 Pyruvate (R00226, EC 2.2.1.6). Catalysed by acetolactate synthase I/II/III large subunit: I8920_09900; acetolactate synthase I/III small subunit: ilvN (I8920_09895).
